fatty acid elongation -- saturated in an organism or community that the file does not name
Subsystem of output (mishakula-group/BioEMMA_article), a genome-scale metabolic model of an organism or community that the file does not name. It holds 88 reactions and 11 genes.

- H+ + NADH + (2E)-Dodecenoyl-[acp] → NAD + Dodecanoyl-ACP in the cytosol. Dodecanoyl-[acyl-carrier protein]:malonyl-CoA C-acyltransferase(decarboxylating, oxoacyl- and enoyl-reducing) (EC 1.3.1.9), encoded by BJKHBEAE_00184 or BJKHBEAE_00287 or BJKHBEAE_00933 or BJKHBEAE_01531 or BJKHBEAE_02911.
- H+ + Dodecanoyl-ACP + Malonyl-acyl-carrierprotein- → CO2 + 3-oxotetradecanoyl-acp + ACP in the cytosol. dodecanoyl-[acyl-carrier-protein]:malonyl-[acyl-carrier-protein] C-acyltransferase (decarboxylating) (EC 2.3.1.179, 2.3.1.41), encoded by BJKHBEAE_00184 or BJKHBEAE_00287 or BJKHBEAE_00933 or BJKHBEAE_00981 or BJKHBEAE_01364 or BJKHBEAE_01368 or BJKHBEAE_01531.
- NADP + HMA ⇌ H+ + NADPH + 3-oxotetradecanoyl-acp in the cytosol. (3R)-3-Hydroxytetradecanoyl-[acyl-carrier-protein]:NADP+ oxidoreductase (EC 1.1.1.100), encoded by BJKHBEAE_00184 or BJKHBEAE_00287 or BJKHBEAE_00933 or BJKHBEAE_01366 or BJKHBEAE_01531.
- (R)-3-Hydroxybutanoyl-[acyl-carrier protein] → H2O + But-2-enoyl-[acyl-carrier protein] in the cytosol. (3R)-3-Hydroxybutanoyl-[acyl-carrier-protein] hydro-lyase (EC 4.2.1.59), encoded by BJKHBEAE_00449 or BJKHBEAE_01671.
- H+ + NADH + But-2-enoyl-[acyl-carrier protein] → NAD + Butyryl-ACP in the cytosol. Butyryl-[acyl-carrier protein]:malonyl-CoA C-acyltransferase(decarboxylating, oxoacyl- and enoyl-reducing) (EC 1.3.1.9), encoded by BJKHBEAE_00184 or BJKHBEAE_00287 or BJKHBEAE_00933 or BJKHBEAE_01531 or BJKHBEAE_02911.
- H+ + Butyryl-ACP + Malonyl-acyl-carrierprotein- → CO2 + 3-Oxohexanoyl-[acp] + ACP in the cytosol. butyryl-[acyl-carrier protein]:malonyl-[acyl-carrier-protein] C-acyltransferase (decarboxylating) (EC 2.3.1.179, 2.3.1.41), encoded by BJKHBEAE_00184 or BJKHBEAE_00287 or BJKHBEAE_00933 or BJKHBEAE_00981 or BJKHBEAE_01364 or BJKHBEAE_01368 or BJKHBEAE_01531.
- NADP + D-3-Hydroxyhexanoyl-[acp] ⇌ H+ + NADPH + 3-Oxohexanoyl-[acp] in the cytosol. (3R)-3-Hydroxyhexanoyl-[acyl-carrier-protein]:NADP+ oxidoreductase (EC 1.1.1.100), encoded by BJKHBEAE_00184 or BJKHBEAE_00287 or BJKHBEAE_00933 or BJKHBEAE_01366 or BJKHBEAE_01531.
- H+ + NADPH + But-2-enoyl-[acyl-carrier protein] → NADP + Butyryl-ACP in the cytosol. Butyryl-[acyl-carrier protein]:malonyl-CoA C-acyltransferase(decarboxylating, oxoacyl- and enoyl-reducing and thioester-hydrolysing) (EC 1.3.1.10, 1.3.1.104, 1.3.1.39), encoded by BJKHBEAE_02911.
- (R)-3-Hydroxyacyl-[acyl-carrier protein] ⇌ H2O + But-2-enoyl-[acyl-carrier protein] in the cytosol. 3-hydroxyacyl-[acyl-carrier-protein] dehydratase (n-C4:0) (EC 4.2.1.59), encoded by BJKHBEAE_00449 or BJKHBEAE_01671.
- D-3-Hydroxyhexanoyl-[acp] ⇌ H2O + (2E)-Hexenoyl-[acp] in the cytosol. (3R)-3-Hydroxybutanoyl-[acyl-carrier-protein] hydro-lyase (EC 4.2.1.59), encoded by BJKHBEAE_00184 or BJKHBEAE_00287 or BJKHBEAE_00449 or BJKHBEAE_00933 or BJKHBEAE_01531 or BJKHBEAE_01671.
- H+ + NADH + (2E)-Hexenoyl-[acp] → NAD + Hexanoyl-ACP in the cytosol. Hexanoyl-[acyl-carrier protein]:malonyl-CoA C-acyltransferase(decarboxylating, oxoacyl- and enoyl-reducing) (EC 1.3.1.9), encoded by BJKHBEAE_00184 or BJKHBEAE_00287 or BJKHBEAE_00933 or BJKHBEAE_01531 or BJKHBEAE_02911.
- H+ + Hexanoyl-ACP + Malonyl-acyl-carrierprotein- → CO2 + 3-oxooctanoyl-acp + ACP in the cytosol. hexanoyl-[acyl-carrier protein]:malonyl-[acyl-carrier-protein] C-acyltransferase (decarboxylating) (EC 2.3.1.179, 2.3.1.41), encoded by BJKHBEAE_00184 or BJKHBEAE_00287 or BJKHBEAE_00933 or BJKHBEAE_00981 or BJKHBEAE_01364 or BJKHBEAE_01368 or BJKHBEAE_01531.
- NADP + (R)-3-Hydroxyoctanoyl-[acyl-carrier protein] ⇌ H+ + NADPH + 3-oxooctanoyl-acp in the cytosol. (3R)-3-Hydroxyoctanoyl-[acyl-carrier-protein]:NADP+ oxidoreductase (EC 1.1.1.100), encoded by BJKHBEAE_00184 or BJKHBEAE_00287 or BJKHBEAE_00933 or BJKHBEAE_01366 or BJKHBEAE_01531.
- H+ + NADPH + (2E)-Hexenoyl-[acp] → NADP + Hexanoyl-ACP in the cytosol. Hexanoyl-[acyl-carrier protein]:oxoacyl- and enoyl-reducing and thioester-hydrolysing) (EC 1.3.1.10, 1.3.1.104, 1.3.1.39), encoded by BJKHBEAE_00184 or BJKHBEAE_00287 or BJKHBEAE_00933 or BJKHBEAE_01531 or BJKHBEAE_02911.
- R-3-hydroxypalmitoyl-acyl-carrierprotein- ⇌ H2O + (2E)-Hexadecenoyl-[acp] in the cytosol. (3R)-3-Hydroxypalmitoyl-[acyl-carrier-protein] hydro-lyase (EC 4.2.1.59), encoded by BJKHBEAE_00184 or BJKHBEAE_00287 or BJKHBEAE_00449 or BJKHBEAE_00933 or BJKHBEAE_01531 or BJKHBEAE_01671.
- H+ + NADH + (2E)-Hexadecenoyl-[acp] → NAD + hexadecanoyl-acp in the cytosol. Hexadecanoyl-[acyl-carrier protein]:malonyl-CoA C-acyltransferase(decarboxylating, oxoacyl- and enoyl-reducing) (EC 1.3.1.9), encoded by BJKHBEAE_00184 or BJKHBEAE_00287 or BJKHBEAE_00933 or BJKHBEAE_01531 or BJKHBEAE_02911.
- H+ + NADPH + (2E)-Hexadecenoyl-[acp] → NADP + hexadecanoyl-acp in the cytosol. Hexadecanoyl-[acyl-carrier protein:malonyl-CoA C-acyltransferase(decarboxylating, oxoacyl- and enoyl-reducing and thioester-hydrolysing) (EC 1.3.1.10, 1.3.1.104, 1.3.1.39), encoded by BJKHBEAE_00184 or BJKHBEAE_00287 or BJKHBEAE_00933 or BJKHBEAE_01531 or BJKHBEAE_02911.
- H+ + NADH + (2E)-Hexadecenoyl-[acp] → NAD + Palmitoyl-ACP in the cytosol. trans hexadecenoyl-[acp] reductase (EC 1.3.1.9), encoded by BJKHBEAE_02911.
- H+ + Malonyl-acyl-carrierprotein- + Palmitoyl-ACP → CO2 + ACP + 3-Oxooctadecanoyl-[acyl-carrier protein] in the cytosol. 3-oxoacyl-[acyl-carrier-protein] synthase (n-C18:0) (EC 2.3.1.179, 2.3.1.41), encoded by BJKHBEAE_00981 or BJKHBEAE_01368.
- H+ + NADPH + 3-Oxooctadecanoyl-[acyl-carrier protein] ⇌ NADP + R-3-Hydroxyoctadecanoyl-acyl-carrierprotein- in the cytosol. 3-oxoacyl-[acyl-carrier-protein] reductase (n-C18:0) (EC 1.1.1.100), encoded by BJKHBEAE_01366.
- R-3-Hydroxyoctadecanoyl-acyl-carrierprotein- → H2O + trans-octadec-2-enoyl-[acyl-carrier protein] in the cytosol. 3-hydroxyacyl-[acyl-carrier-protein] dehydratase (n-C18:0) (EC 4.2.1.59), encoded by BJKHBEAE_00449 or BJKHBEAE_01671.
- H+ + NADPH + (2E)-Hexadecenoyl-[acp] ⇌ NADP + Palmitoyl-ACP in the cytosol. trans hexadecenoyl-[acp] reductase (NADPH, B-specific) (EC 1.3.1.10, 1.3.1.104, 1.3.1.39), encoded by BJKHBEAE_02911.
- (R)-3-Hydroxyoctanoyl-[acyl-carrier protein] → H2O + (2E)-Octenoyl-[acp] in the cytosol. (3R)-3-Hydroxybutanoyl-[acyl-carrier-protein] hydro-lyase (EC 4.2.1.59), encoded by BJKHBEAE_00184 or BJKHBEAE_00287 or BJKHBEAE_00449 or BJKHBEAE_00933 or BJKHBEAE_01531 or BJKHBEAE_01671.
- H+ + NADH + (2E)-Octenoyl-[acp] → NAD + Octanoyl-ACP in the cytosol. Octanoyl-[acyl-carrier protein]:malonyl-CoA C-acyltransferase(decarboxylating, oxoacyl- and enoyl-reducing) (EC 1.3.1.9), encoded by BJKHBEAE_00184 or BJKHBEAE_00287 or BJKHBEAE_00933 or BJKHBEAE_01531 or BJKHBEAE_02911.
- H+ + Octanoyl-ACP + Malonyl-acyl-carrierprotein- → CO2 + 3-oxodecanoyl-acp + ACP in the cytosol. Octanoyl-[acyl-carrier protein]:malonyl-[acyl-carrier-protein] C-acyltransferase (decarboxylating) (EC 2.3.1.179, 2.3.1.41), encoded by BJKHBEAE_00184 or BJKHBEAE_00287 or BJKHBEAE_00933 or BJKHBEAE_00981 or BJKHBEAE_01364 or BJKHBEAE_01368 or BJKHBEAE_01531.
- H+ + NADPH + 3-oxodecanoyl-acp → NADP + (R)-3-Hydroxydecanoyl-[acyl-carrier protein] in the cytosol. (3R)-3-Hydroxydecanoyl-[acyl-carrier-protein]:NADP+ oxidoreductase (EC 1.1.1.100), encoded by BJKHBEAE_00184 or BJKHBEAE_00287 or BJKHBEAE_00933 or BJKHBEAE_01366 or BJKHBEAE_01531.
- (R)-3-Hydroxydecanoyl-[acyl-carrier protein] ⇌ H2O + (2E)-Decenoyl-[acp] in the cytosol. (3R)-3-Hydroxybutanoyl-[acyl-carrier-protein] hydro-lyase (EC 4.2.1.59), encoded by BJKHBEAE_00184 or BJKHBEAE_00287 or BJKHBEAE_00449 or BJKHBEAE_00933 or BJKHBEAE_01531 or BJKHBEAE_01671.
- H+ + NADH + (2E)-Decenoyl-[acp] → NAD + Decanoyl-ACP in the cytosol. Decanoyl-[acyl-carrier protein]:malonyl-CoA C-acyltransferase(decarboxylating, oxoacyl- and enoyl-reducing) (EC 1.3.1.9), encoded by BJKHBEAE_00184 or BJKHBEAE_00287 or BJKHBEAE_00933 or BJKHBEAE_01531 or BJKHBEAE_02911.
- H+ + Decanoyl-ACP + Malonyl-acyl-carrierprotein- → CO2 + 3-oxododecanoyl-acp + ACP in the cytosol. Decanoyl-[acyl-carrier protein]:malonyl-[acyl-carrier-protein] C-acyltransferase (decarboxylating) (EC 2.3.1.179, 2.3.1.41), encoded by BJKHBEAE_00184 or BJKHBEAE_00287 or BJKHBEAE_00933 or BJKHBEAE_00981 or BJKHBEAE_01364 or BJKHBEAE_01368 or BJKHBEAE_01531.
- NADP + D-3-Hydroxydodecanoyl-[acp] ⇌ H+ + NADPH + 3-oxododecanoyl-acp in the cytosol. (3R)-3-Hydroxydodecanoyl-[acyl-carrier-protein]:NADP+ oxidoreductase (EC 1.1.1.100), encoded by BJKHBEAE_00184 or BJKHBEAE_00287 or BJKHBEAE_00933 or BJKHBEAE_01366 or BJKHBEAE_01531.
- H+ + NADPH + (2E)-Decenoyl-[acp] → NADP + Decanoyl-ACP in the cytosol. Decanoyl-[acyl-carrier protein]:malonyl-CoA C-acyltransferase(decarboxylating, oxoacyl- and enoyl-reducing and thioester-hydrolysing) (EC 1.3.1.10, 1.3.1.104, 1.3.1.39), encoded by BJKHBEAE_00184 or BJKHBEAE_00287 or BJKHBEAE_00933 or BJKHBEAE_01531 or BJKHBEAE_02911.
- H+ + NADPH + (2E)-Octenoyl-[acp] → NADP + Octanoyl-ACP in the cytosol. Octanoyl-[acyl-carrier protein]:malonyl-CoA C-acyltransferase(decarboxylating, oxoacyl- and enoyl-reducing and thioester-hydrolysing) (EC 1.3.1.10, 1.3.1.104, 1.3.1.39), encoded by BJKHBEAE_00184 or BJKHBEAE_00287 or BJKHBEAE_00933 or BJKHBEAE_01531 or BJKHBEAE_02911.
- HMA ⇌ H2O + (2E)-Tetradecenoyl-[acp] in the cytosol. (3R)-3-Hydroxypalmitoyl-[acyl-carrier-protein] hydro-lyase (EC 4.2.1.59), encoded by BJKHBEAE_00184 or BJKHBEAE_00287 or BJKHBEAE_00449 or BJKHBEAE_00933 or BJKHBEAE_01531 or BJKHBEAE_01671.
- H+ + NADH + (2E)-Tetradecenoyl-[acp] → NAD + Myristoyl-ACP in the cytosol. Tetradecanoyl-[acyl-carrier protein]:malonyl-CoA C-acyltransferase(decarboxylating, oxoacyl- and enoyl-reducing) (EC 1.3.1.9), encoded by BJKHBEAE_00184 or BJKHBEAE_00287 or BJKHBEAE_00933 or BJKHBEAE_01531 or BJKHBEAE_02911.
- H+ + Myristoyl-ACP + Malonyl-acyl-carrierprotein- → CO2 + 3-oxohexadecanoyl-acp + ACP in the cytosol. Tetradecanoyl-[acyl-carrier protein]:malonyl-[acyl-carrier-protein] C-acyltransferase (decarboxylating) (EC 2.3.1.179, 2.3.1.41), encoded by BJKHBEAE_00184 or BJKHBEAE_00287 or BJKHBEAE_00933 or BJKHBEAE_00981 or BJKHBEAE_01364 or BJKHBEAE_01368 or BJKHBEAE_01531.
- NADP + R-3-hydroxypalmitoyl-acyl-carrierprotein- ⇌ H+ + NADPH + 3-oxohexadecanoyl-acp in the cytosol. (3R)-3-Hydroxypalmitoyl-[acyl-carrier-protein]:NADP+ oxidoreductase (EC 1.1.1.100), encoded by BJKHBEAE_00184 or BJKHBEAE_00287 or BJKHBEAE_00933 or BJKHBEAE_01366 or BJKHBEAE_01531.
- H+ + NADPH + (2E)-Tetradecenoyl-[acp] → NADP + Myristoyl-ACP in the cytosol. Tetradecanoyl-[acyl-carrier protein]:malonyl-CoA C-acyltransferase(decarboxylating, oxoacyl- and enoyl-reducing and thioester-hydrolysing) (EC 1.3.1.10, 1.3.1.104, 1.3.1.39), encoded by BJKHBEAE_00184 or BJKHBEAE_00287 or BJKHBEAE_00933 or BJKHBEAE_01531 or BJKHBEAE_02911.
- NADP + (R)-3-Hydroxybutanoyl-[acyl-carrier protein] ⇌ H+ + NADPH + Acetoacetyl-ACP in the cytosol. (3R)-3-Hydroxybutanoyl-[acyl-carrier protein]:NADP+ oxidoreductase (EC 1.1.1.100), encoded by BJKHBEAE_00184 or BJKHBEAE_00287 or BJKHBEAE_00933 or BJKHBEAE_01366 or BJKHBEAE_01531.
- H+ + Malonyl-acyl-carrierprotein- + Acetyl-ACP → CO2 + Acetoacetyl-ACP + ACP in the cytosol. Acyl-[acyl-carrier-protein]:malonyl-[acyl-carrier-protein] C-acyltransferase (decarboxylating) (EC 2.3.1.179, 2.3.1.41), encoded by BJKHBEAE_00184 or BJKHBEAE_00287 or BJKHBEAE_00933 or BJKHBEAE_00981 or BJKHBEAE_01364 or BJKHBEAE_01368 or BJKHBEAE_01531.
- H+ + NADPH + (2E)-Dodecenoyl-[acp] → NADP + Dodecanoyl-ACP in the cytosol. Dodecanoyl-[acyl-carrier protein]: malonyl-CoA C-acyltransferase(decarboxylating, oxoacyl- and enoyl-reducing and thioester-hydrolysing) (EC 1.3.1.10, 1.3.1.104, 1.3.1.39), encoded by BJKHBEAE_00184 or BJKHBEAE_00287 or BJKHBEAE_00933 or BJKHBEAE_01531 or BJKHBEAE_02911.
- H+ + NADPH + 4-methyl-3-oxo-hexanoyl-ACP ⇌ NADP + 4-methyl-3-hydroxy-hexanoyl-ACP in the cytosol. 4-methyl-3-oxo-hexanoyl-ACP:NADP+ oxidoreductase (EC 1.1.1.100), encoded by BJKHBEAE_01366.
- H+ + NADPH + 6-methyl-3-oxo-octanoyl-ACP ⇌ NADP + 6-methyl-3-hydroxy-octanoyl-ACP in the cytosol. 6-methyl-3-oxo-octanoyl-ACP:NADP+ oxidoreductase (EC 1.1.1.100), encoded by BJKHBEAE_01366.
- H+ + NADPH + 8-methyl-3-oxo-decanoyl-ACP ⇌ NADP + 8-methyl-3-hydroxy-decanoyl-ACP in the cytosol. 8-methyl-3-oxo-decanoyl-ACP:NADP+ oxidoreductase (EC 1.1.1.100), encoded by BJKHBEAE_01366.
- H+ + NADPH + 10-methyl-3-oxo-dodecanoyl-ACP ⇌ NADP + 10-methyl-3-hydroxy-dodecanoyl-ACP in the cytosol. 10-methyl-3-oxo-dodecanoyl-ACP:NADP+ oxidoreductase (EC 1.1.1.100), encoded by BJKHBEAE_01366.
- H+ + NADPH + 12-methyl-3-oxo-tetra-decanoyl-ACP ⇌ NADP + 12-methyl-3-hydroxy-tetra-decanoyl-ACP in the cytosol. 12-methyl-3-oxo-tetra-decanoyl-ACP:NADP+ oxidoreductase (EC 1.1.1.100), encoded by BJKHBEAE_01366.
- H+ + NADPH + 14-methyl-3-oxo-hexa-decanoyl-ACP ⇌ NADP + 14-methyl-3-hydroxy-hexa-decanoyl-ACP in the cytosol. 14-methyl-3-oxo-hexa-decanoyl-ACP:NADP+ oxidoreductase (EC 1.1.1.100), encoded by BJKHBEAE_01366.
- H+ + NADPH + 5-methyl-3-oxo-hexanoyl-ACP ⇌ NADP + 5-methyl-3-hydroxy-hexanoyl-ACP in the cytosol. 5-methyl-3-oxo-hexanoyl-ACP:NADP+ oxidoreductase (EC 1.1.1.100), encoded by BJKHBEAE_01366.
- H+ + NADPH + 7-methyl-3-oxo-octanoyl-ACP ⇌ NADP + 7-methyl-3-hydroxy-octanoyl-ACP in the cytosol. 7-methyl-3-oxo-octanoyl-ACP:NADP+ oxidoreductase (EC 1.1.1.100), encoded by BJKHBEAE_01366.
- H+ + NADPH + 9-methyl-3-oxo-decanoyl-ACP ⇌ NADP + 9-methyl-3-hydroxy-decanoyl-ACP in the cytosol. 9-methyl-3-oxo-decanoyl-ACP:NADP+ oxidoreductase (EC 1.1.1.100), encoded by BJKHBEAE_01366.
- H+ + NADPH + 11-methyl-3-oxo-dodecanoyl-ACP ⇌ NADP + 11-methyl-3-hydroxy-dodecanoyl-ACP in the cytosol. 11-methyl-3-oxo-dodecanoyl-ACP:NADP+ oxidoreductase (EC 1.1.1.100), encoded by BJKHBEAE_01366.
- H+ + NADPH + 13-methyl-3-oxo-tetra-decanoyl-ACP ⇌ NADP + 13-methyl-3-hydroxy-tetra-decanoyl-ACP in the cytosol. 13-methyl-3-oxo-tetra-decanoyl-ACP:NADP+ oxidoreductase (EC 1.1.1.100), encoded by BJKHBEAE_01366.
- H+ + NADPH + 15-methyl-3-oxo-hexa-decanoyl-ACP ⇌ NADP + 15-methyl-3-hydroxy-hexa-decanoyl-ACP in the cytosol. 15-methyl-3-oxo-hexa-decanoyl-ACP:NADP+ oxidoreductase (EC 1.1.1.100), encoded by BJKHBEAE_01366.
- H+ + NADPH + 4-methyl-3-oxo-pentanoyl-ACP ⇌ NADP + 4-methyl-3-hydroxy-pentanoyl-ACP in the cytosol. 4-methyl-3-oxo-pentanoyl-ACP:NADP+ oxidoreductase (EC 1.1.1.100), encoded by BJKHBEAE_01366.
- H+ + NADPH + 6-methyl-3-oxo-heptanoyl-ACP ⇌ NADP + 6-methyl-3-hydroxy-heptanoyl-ACP in the cytosol. 6-methyl-3-oxo-heptanoyl-ACP:NADP+ oxidoreductase (EC 1.1.1.100), encoded by BJKHBEAE_01366.
- H+ + NADPH + 8-methyl-3-oxo-nonanoyl-ACP ⇌ NADP + 8-methyl-3-hydroxy-nonanoyl-ACP in the cytosol. 8-methyl-3-oxo-nonanoyl-ACP:NADP+ oxidoreductase (EC 1.1.1.100), encoded by BJKHBEAE_01366.
- H+ + NADPH + 10-methyl-3-oxo-undecanoyl-ACP ⇌ NADP + 10-methyl-3-hydroxy-undecanoyl-ACP in the cytosol. 10-methyl-3-oxo-undecanoyl-ACP:NADP+ oxidoreductase (EC 1.1.1.100), encoded by BJKHBEAE_01366.
- H+ + NADPH + 12-methyl-3-oxo-tridecanoyl-ACP ⇌ NADP + 12-methyl-3-hydroxy-tridecanoyl-ACP in the cytosol. 12-methyl-3-oxo-tridecanoyl-ACP:NADP+ oxidoreductase (EC 1.1.1.100), encoded by BJKHBEAE_01366.
- H+ + NADPH + 14-methyl-3-oxo-pentadecanoyl-ACP ⇌ NADP + 14-methyl-3-hydroxy-pentadecanoyl-ACP in the cytosol. 14-methyl-3-oxo-pentadecanoyl-ACP:NADP+ oxidoreductase (EC 1.1.1.100), encoded by BJKHBEAE_01366.
- H+ + NADPH + 3-Oxooctodecanoyl-ACP ⇌ NADP + 3-Hydroxyoctodecanoyl-ACP in the cytosol. 3-Hydroxyoctodecanoyl-ACP:NADP+ oxidoreductase (EC 1.1.1.100), encoded by BJKHBEAE_01366.
- H+ + NADH + trans-2,3-Dehydroacyl-[acyl-carrier protein] → NAD + Acyl-[acyl-carrier protein] in the cytosol. acyl-[acyl-carrier-protein]:NAD+ oxidoreductase (EC 1.3.1.9), encoded by BJKHBEAE_02911.
- H+ + NADPH + trans-2,3-Dehydroacyl-[acyl-carrier protein] → NADP + Acyl-[acyl-carrier protein] in the cytosol. Acyl-[acyl-carrier protein]:NADP+ oxidoreductase (A-specific) (EC 1.3.1.10, 1.3.1.104, 1.3.1.39), encoded by BJKHBEAE_02911.
- R-3-hydroxypalmitoyl-acyl-carrierprotein- ⇌ H2O + 2-Hexadecenoyl-[acyl-carrier protein] in the cytosol. (3R)-3-Hydroxypalmitoyl-[acyl-carrier protein] hydro-lyase (EC 4.2.1.59), encoded by BJKHBEAE_00449 or BJKHBEAE_01671.
- H+ + NADH + (2E)-Octadecenoyl-[acp] → NAD + Stearoyl-[acyl-carrier protein] in the cytosol. rxn07579 (EC 1.3.1.9), encoded by BJKHBEAE_02911.
- H+ + Malonyl-acyl-carrierprotein- + cis-dec-3-enoyl-[acyl-carrier protein] → CO2 + ACP + 3-oxo-cis-dodec-5-enoyl-[acyl-carrier protein] in the cytosol. 3-oxoacyl-[acyl-carrier-protein] synthase (n-C12:1) (EC 2.3.1.179, 2.3.1.41), encoded by BJKHBEAE_00981 or BJKHBEAE_01368.
- H+ + NADPH + 3-oxo-cis-dodec-5-enoyl-[acyl-carrier protein] ⇌ NADP + (R)-3-hydroxy-cis-dodec-5-enoyl-[acyl-carrier protein] in the cytosol. 3-oxoacyl-[acyl-carrier-protein] reductase (n-C12:1) (EC 1.1.1.100), encoded by BJKHBEAE_01366.
- (R)-3-hydroxy-cis-dodec-5-enoyl-[acyl-carrier protein] → H2O + trans-3-cis-5-dodecenoyl-[acyl-carrier protein] in the cytosol. 3-hydroxyacyl-[acyl-carrier-protein] dehydratase (n-C12:1) (EC 4.2.1.59), encoded by BJKHBEAE_00449 or BJKHBEAE_01671.
- H+ + NADH + trans-3-cis-5-dodecenoyl-[acyl-carrier protein] ⇌ NAD + cis-dodec-5-enoyl-[acyl-carrier protein] in the cytosol. enoyl-[acyl-carrier-protein] reductase (NADH) (n-C12:1) (EC 1.3.1.9), encoded by BJKHBEAE_02911.
- H+ + Malonyl-acyl-carrierprotein- + cis-dodec-5-enoyl-[acyl-carrier protein] → CO2 + ACP + 3-oxo-cis-myristol-7-eoyl-[acyl-carrier protein] in the cytosol. 3-oxoacyl-[acyl-carrier-protein] synthase (n-C14:1) (EC 2.3.1.179, 2.3.1.41), encoded by BJKHBEAE_00981 or BJKHBEAE_01368.
- H+ + NADPH + 3-oxo-cis-myristol-7-eoyl-[acyl-carrier protein] ⇌ NADP + (R)-3-hydroxy-cis-myristol-7-eoyl-[acyl-carrier protein] in the cytosol. 3-oxoacyl-[acyl-carrier-protein] reductase (n-C14:1) (EC 1.1.1.100), encoded by BJKHBEAE_01366.
- (R)-3-hydroxy-cis-myristol-7-eoyl-[acyl-carrier protein] → H2O + trans-3-cis-7-myristoleoyl-[acyl-carrier protein] in the cytosol. 3-hydroxyacyl-[acyl-carrier-protein] dehydratase (n-C14:1) (EC 4.2.1.59), encoded by BJKHBEAE_00449 or BJKHBEAE_01671.
- H+ + NADH + trans-3-cis-7-myristoleoyl-[acyl-carrier protein] ⇌ NAD + Tetradecenoyl-ACP in the cytosol. enoyl-[acyl-carrier-protein] reductase (NADH) (n-C14:1) (EC 1.3.1.9), encoded by BJKHBEAE_02911.
- H+ + Malonyl-acyl-carrierprotein- + Tetradecenoyl-ACP → CO2 + ACP + 3-oxo-cis-palm-9-eoyl-[acyl-carrier protein] in the cytosol. 3-oxoacyl-[acyl-carrier-protein] synthase (n-C16:1) (EC 2.3.1.179, 2.3.1.41), encoded by BJKHBEAE_00981 or BJKHBEAE_01368.
- H+ + NADPH + 3-oxo-cis-palm-9-eoyl-[acyl-carrier protein] ⇌ NADP + (R)-3-hydroxy-cis-palm-9-eoyl-[acyl-carrier protein] in the cytosol. 3-oxoacyl-[acyl-carrier-protein] reductase (n-C16:1) (EC 1.1.1.100), encoded by BJKHBEAE_01366.
- (R)-3-hydroxy-cis-palm-9-eoyl-[acyl-carrier protein] → H2O + trans-3-cis-9-palmitoleoyl-[acyl-carrier protein] in the cytosol. 3-hydroxyacyl-[acyl-carrier-protein] dehydratase (n-C16:1) (EC 4.2.1.59), encoded by BJKHBEAE_00449 or BJKHBEAE_01671.
- H+ + NADH + trans-3-cis-9-palmitoleoyl-[acyl-carrier protein] ⇌ NAD + Hexadecenoyl-ACP in the cytosol. enoyl-[acyl-carrier-protein] reductase (NADH) (n-C16:1) (EC 1.3.1.9), encoded by BJKHBEAE_02911.
- H+ + Malonyl-acyl-carrierprotein- + Hexadecenoyl-ACP → CO2 + ACP + 3-oxo-cis-vacc-11-enoyl-[acyl-carrier protein] in the cytosol. 3-oxoacyl-[acyl-carrier-protein] synthase (n-C18:1) (EC 2.3.1.179, 2.3.1.41), encoded by BJKHBEAE_00981 or BJKHBEAE_01368.
- H+ + NADPH + 3-oxo-cis-vacc-11-enoyl-[acyl-carrier protein] ⇌ NADP + (R)-3-hydroxy-cis-vacc-11-enoyl-[acyl-carrier protein] in the cytosol. 3-oxoacyl-[acyl-carrier-protein] reductase (n-C18:1) (EC 1.1.1.100), encoded by BJKHBEAE_01366.
- (R)-3-hydroxy-cis-vacc-11-enoyl-[acyl-carrier protein] → H2O + trans-3-cis-11-vacceoyl-[acyl-carrier protein] in the cytosol. 3-hydroxyacyl-[acyl-carrier-protein] dehydratase (n-C18:1) (EC 4.2.1.59), encoded by BJKHBEAE_00449 or BJKHBEAE_01671.
- H+ + NADH + trans-3-cis-11-vacceoyl-[acyl-carrier protein] ⇌ NAD + Octadecenoyl-ACP in the cytosol. enoyl-[acyl-carrier-protein] reductase (NADH) (n-C18:1) (EC 1.3.1.9), encoded by BJKHBEAE_02911.
- H+ + NADPH + trans-3-cis-11-vacceoyl-[acyl-carrier protein] ⇌ NADP + Octadecenoyl-ACP in the cytosol. enoyl-[acyl-carrier-protein] reductase (NADPH) (n-C18:1) (EC 1.3.1.10, 1.3.1.104, 1.3.1.39), encoded by BJKHBEAE_02911.
- H+ + NADPH + trans-3-cis-9-palmitoleoyl-[acyl-carrier protein] ⇌ NADP + Hexadecenoyl-ACP in the cytosol. enoyl-[acyl-carrier-protein] reductase (NADPH) (n-C16:1) (EC 1.3.1.10, 1.3.1.104, 1.3.1.39), encoded by BJKHBEAE_02911.
- H+ + NADPH + trans-3-cis-7-myristoleoyl-[acyl-carrier protein] ⇌ NADP + Tetradecenoyl-ACP in the cytosol. enoyl-[acyl-carrier-protein] reductase (NADPH) (n-C14:1) (EC 1.3.1.10, 1.3.1.104, 1.3.1.39), encoded by BJKHBEAE_02911.
- H+ + NADPH + trans-3-cis-5-dodecenoyl-[acyl-carrier protein] ⇌ NADP + cis-dodec-5-enoyl-[acyl-carrier protein] in the cytosol. enoyl-[acyl-carrier-protein] reductase (NADPH) (n-C12:1) (EC 1.3.1.10, 1.3.1.104, 1.3.1.39), encoded by BJKHBEAE_02911.
- 12 H+ + 8 NADPH + 4 Malonyl-acyl-carrierprotein- + Iso-C6:0 ACP → 4 H2O + 4 CO2 + 8 NADP + 4 ACP + Iso-C14:0 ACP in the cytosol. b-ketoacyl synthetase (Iso-C14:0) (EC 2.3.1.179, 2.3.1.41), encoded by BJKHBEAE_00981 or BJKHBEAE_01368.
- 12 H+ + 8 NADPH + 4 Malonyl-acyl-carrierprotein- + Iso-C7:0 ACP → 4 H2O + 4 CO2 + 8 NADP + 4 ACP + iso-C15:0 ACP in the cytosol. b-ketoacyl synthetase (Iso-C15:0) (EC 2.3.1.179, 2.3.1.41), encoded by BJKHBEAE_00981 or BJKHBEAE_01368.
- 15 H+ + 10 NADPH + 5 Malonyl-acyl-carrierprotein- + Fatty Acid (n-C5:0 ACP) → 5 H2O + 5 CO2 + 10 NADP + 5 ACP + pentadecanoyl-ACP (n-C15:0ACP) in the cytosol. b-ketoacyl synthetase (C15:0) (EC 2.3.1.179, 2.3.1.41), encoded by BJKHBEAE_00981 or BJKHBEAE_01368.
- 15 H+ + 10 NADPH + 5 Malonyl-acyl-carrierprotein- + Iso-C6:0 ACP → 5 H2O + 5 CO2 + 10 NADP + 5 ACP + Iso-C16:0 ACP in the cytosol. b-ketoacyl synthetase (Iso-C16:0) (EC 2.3.1.179, 2.3.1.41), encoded by BJKHBEAE_00981 or BJKHBEAE_01368.
- 18 H+ + 12 NADPH + 6 Malonyl-acyl-carrierprotein- + Fatty Acid (n-C5:0 ACP) → 6 H2O + 6 CO2 + 12 NADP + 6 ACP + heptadecanoyl-ACP (n-C17:0ACP) in the cytosol. b-ketoacyl synthetase (C17:0) (EC 2.3.1.179, 2.3.1.41), encoded by BJKHBEAE_00981 or BJKHBEAE_01368.